Glucosinolate biosynthesis in Chlorobium phaeobacteroides (strain BS1)
Subsystem of Path2Models BMID000000141762, a genome-scale metabolic model of Chlorobium phaeobacteroides (strain BS1). It holds 3 reactions and 2 genes.
The model assigns no subsystems; reactions are grouped by the KEGG pathway of their KEGG reaction, so a group may be only a fragment of its pathway. Arrows are two-way because the pipeline did not curate directions.

1. L-Valine:2-oxoglutarate aminotransferase (MNXR32586_i), EC 2.6.1.42, 2.6.1.6
   3-methyl-2-oxobutanoate + L-glutamate <=> L-valine zwitterion + 2-oxoglutarate  (intracellular)
   Genes: Cphamn1_0607 or MetaCyc_GHME_629_MONOMER

2. L-Isoleucine:2-oxoglutarate aminotransferase (MNXR31743_i), EC 2.6.1.42, 2.6.1.67
   2-oxoglutarate + L-isoleucine zwitterion <=> (S)-3-methyl-2-oxovalerate + L-glutamate  (intracellular)
   Genes: Cphamn1_0607 or MetaCyc_GHME_629_MONOMER

3. L-Leucine:2-oxoglutarate aminotransferase (MNXR31792_i), EC 2.6.1.42, 2.6.1.6, 2.6.1.67
   4-methyl-2-oxopentanoate + L-glutamate <=> L-leucine zwitterion + 2-oxoglutarate  (intracellular)
   Genes: Cphamn1_0607 or MetaCyc_GHME_629_MONOMER

Genes: Cphamn1_0607, MetaCyc_GHME_629_MONOMER